Pantothenate and CoA biosynthesis in an organism or community that the file does not name
Subsystem of model_spneumoniaeR6 (BioSystemsUM/BioISO), a genome-scale metabolic model of an organism or community that the file does not name. It holds 8 reactions and 7 genes.

- ATP + Pantothenate -> D-4'-Phosphopantothenate + ADP in the cytoplasmic. ATP+Pantothenate=>ADP+D-4'-Phosphopantothenate (EC 2.7.1.33), encoded by coaA. KEGG R03018.
- ATP + D-4'-Phosphopantothenate + L-Cysteine -> AMP + (R)-4'-Phosphopantothenoyl-L-cysteine + Diphosphate in the cytoplasmic. ATP+D-4'-Phosphopantothenate+L-Cysteine=>AMP+Diphosphate+(R)-4'-Phosphopantothenoyl-L-cysteine (EC 6.3.2.5), encoded by dfp-C-terminus. KEGG R04230.
- (R)-4'-Phosphopantothenoyl-L-cysteine -> Pantetheine 4'-phosphate + CO2 in the cytoplasmic. (R)-4'-Phosphopantothenoyl-L-cysteine=>Pantetheine4'-phosphate+CO2 (EC 4.1.1.36), encoded by dfp-C-terminus and dfp-N-terminus. KEGG R03269.
- Pantetheine 4'-phosphate + ATP <-> Dephospho-CoA + Diphosphate in the cytoplasmic. ATP+Pantetheine4'-phosphate<=>Diphosphate+Dephospho-CoA (EC 2.7.7.3), encoded by coaD. KEGG R03035.
- Dephospho-CoA + ATP -> CoA + ADP in the cytoplasmic. ATP+Dephospho-CoA=>ADP+CoA (EC 2.7.1.24), encoded by coaE. KEGG R00130.
- D-4'-Phosphopantothenate + CTP + L-Cysteine -> CMP + (R)-4'-Phosphopantothenoyl-L-cysteine + Diphosphate in the cytoplasmic. CTP+D-4'-Phosphopantothenate+L-Cysteine=>CMP+Diphosphate+(R)-4'-Phosphopantothenoyl-L-cysteine (EC 6.3.2.5), encoded by dfp-C-terminus. KEGG R04231.
- 3-Methyl-2-oxobutanoic acid + L-Glutamate -> L-Valine + 2-Oxoglutarate in the cytoplasmic. 3-Methyl-2-oxobutanoicacid+L-Glutamate=>L-Valine+2-Oxoglutarate (EC 2.6.1.42, 2.6.1.6), encoded by ilvE. KEGG R01214.
- CoA + Apo-[acyl-carrier-protein] -> Acyl-carrier protein + Adenosine 3',5'-bisphosphate in the cytoplasmic. Apo-[acyl-carrier-protein]+CoA=>Adenosine3,5-bisphosphate+Acyl-carrierprotein (EC 2.7.8.7), encoded by acpS. KEGG R01625.